One subsystem of UTI89 (AuReMe/MeneVal), a genome-scale metabolic model of an organism or community that the file does not name: 3 reactions and 4 genes.

1. glucose-6-phosphate dehydrogenase
   D-glucopyranose 6-phosphate + NADP+ => 6-phospho D-glucono-1,5-lactone + NADPH + H+  (cytosol)
   Genes: UTI89_C2055

2. 6-Phospho-D-glucono-1,5-lactone lactonohydrolase
   6-phospho D-glucono-1,5-lactone + H2O => H+ + D-gluconate 6-phosphate  (cytosol)
   Genes: (UTI89_C0765) or (UTI89_C4269)

3. 6-phosphogluconate dehydrogenase, decarboxylating
   D-gluconate 6-phosphate + NADP+ => D-ribulose 5-phosphate + CO2 + NADPH  (cytosol)
   Genes: UTI89_C2302

Genes: UTI89_C0765, UTI89_C4269, UTI89_C2055, UTI89_C2302

Subsystem: pentose phosphate pathway (oxidative branch) I